One subsystem of Model Exported from COBRA Toolbox (emilpaulitz/PCM), a genome-scale metabolic model of an organism or community that the file does not name: 4 reactions.

1. phospholipase D, EC 3.1.4.4
   H2O, water [cytosol] + [GP0101] PC(16:0/18:2(9Z,12Z)) [outerChloroplastEnvelopeMembrane] + 0.44804 prot_standard [chloroplast] => H+, proton [cytosol] + Choline [cytosol] + [GP1001] PA(16:0/18:2(9Z,12Z)), eukaryotic [outerChloroplastEnvelopeMembrane]
   KEGG R01310; MetaNetX MNXR192015

2. phospholipase D, EC 3.1.4.4
   H2O, water [cytosol] + [GP0101] PC(18:2(9Z,12Z)/18:2(9Z,12Z)) [outerChloroplastEnvelopeMembrane] + 0.44804 prot_standard [chloroplast] => H+, proton [cytosol] + Choline [cytosol] + [GP1001] PA(18:2(9Z,12Z)/18:2(9Z,12Z)) [outerChloroplastEnvelopeMembrane]
   KEGG R01310; MetaNetX MNXR192015

3. sn-Glycerol-3-phosphate:NAD+ 2-oxidoreductase, EC 1.1.1.8
   Nicotinamide adenine dinucleotide - reduced + H+, proton + glycerone phosphate + 0.44804 prot_standard => sn-Glycerol 3-phosphate + Nicotinamide adenine dinucleotide  (chloroplast)
   Rhea 11092, 11093; KEGG R00842; MetaNetX MNXR99876

4. sn-glycerol-3-phosphate:NADP+ 2-oxidoreductase, EC 1.1.1.94
   Nicotinamide adenine dinucleotide phosphate + sn-Glycerol 3-phosphate + 0.44804 prot_standard => Nicotinamide adenine dinucleotide phosphate - reduced + H+, proton + glycerone phosphate  (chloroplast)
   Rhea 11096, 11097; KEGG R00844; MetaNetX MNXR99877
   Note: Evidence and GPR from Uniprot or BRENDA

Subsystem: glycerophospholipid metabolism